beta-Lactam resistance - Enterococcus faecium Aus0004
KEGG pathway efc01501
Organism: Enterococcus faecium Aus0004 (Prokaryotes > Bacteria > Bacilli > Enterococcus)
Derived from the reference map by orthology, which does not show that the pathway is active here.
Class: Human Diseases > Drug resistance: antimicrobial

Interactions and regulation (reference wiring, genes placed by orthology)
  Key: -> activation, -| inhibition, => induced expression, =| repressed expression, --- binding, -+- dissociation, ..> indirect effect, -/- lost interaction, ... state change.
  beta-Lactam antibiotics -| EFAU004_00997 [mrcA]; EFAU004_02016 [pbp1b]; EFAU004_02553 [pbp2A]; EFAU004_01299 [pbp2B]; EFAU004_00765 [pbp2X]
  beta-Lactam antibiotics -> oppD group (oppD, EFAU004_02282 [oppA], EFAU004_02280 [oppB], EFAU004_02279 [oppC], EFAU004_02277 [oppF]) (indirect effect)

Genes
  EFAU004_02282: oligopeptide ABC superfamily ATP binding cassette transporter, binding protein [K15580]
  EFAU004_02280: oligopeptide ABC superfamily ATP binding cassette transporter, membrane protein [K15581]
  EFAU004_02279: oligopeptide ABC transporter, permease protein OppC family protein [K15582]
  oppD (EFAU004_02278): ABC transporter, ATP-binding protein [K15583]
  EFAU004_02277: ABC transporter, ATP-binding protein [K10823]
  EFAU004_00870: penicillin binding protein transpeptidase domain protein [K18149]
  EFAU004_00997: penicillin-binding protein 1A [K05366; EC 2.4.99.28, 3.4.16.4]
  EFAU004_02016: glycosyl transferase [K03693]
  EFAU004_02553: penicillin-binding protein, 1A family [K12555; EC 2.4.99.28, 3.4.16.4]
  EFAU004_01299: Penicillin binding protein transpeptidase domain protein [K00687]
  EFAU004_00765: peptidoglycan glycosyltransferase [K12556]
